Cardiolipin Biosynthesis CL(18:4(6Z,9Z,12Z,15Z)/16:0/18:0/18:4(6Z,9Z,12Z,15Z)) (SMP0659627)

Organism: Rattus norvegicus
Category: Metabolite Pathway / Metabolic
Propagated by homology from SMP0219094

Summary:
Cardiolipin (CL) is an important component of the inner mitochondrial membrane where it constitutes about 20% of the total lipid composition. It is essential for the optimal function of numerous enzymes that are involved in mitochondrial energy metabolism (Wikipedia). Cardiolipin biosynthesis occurs mainly in the mitochondria, but there also exists an alternative synthesis route for CDP-diacylglycerol that takes place in the endoplasmic reticulum. This second route may supplement this pathway. All membrane-localized enzymes are coloured dark green in the image. First, dihydroxyacetone phosphate (or glycerone phosphate) from glycolysis is used by the cytosolic enzyme glycerol-3-phosphate dehydrogenase [NAD(+)] to synthesize sn-glycerol 3-phosphate. Second, the mitochondrial outer membrane enzyme glycerol-3-phosphate acyltransferase esterifies an acyl-group to the sn-1 position of sn-glycerol 3-phosphate to form 1-acyl-sn-glycerol 3-phosphate (lysophosphatidic acid or LPA). Third, the enzyme 1-acyl-sn-glycerol-3-phosphate acyltransferase converts LPA into phosphatidic acid (PA or 1,2-diacyl-sn-glycerol 3-phosphate) by esterifying an acyl-group to the sn-2 position of the glycerol backbone. PA is then transferred to the inner mitochondrial membrane to continue cardiolipin synthesis. Fourth, magnesium-dependent phosphatidate cytidylyltransferase catalyzes the conversion of PA into CDP-diacylglycerol. Fifth, CDP-diacylglycerol--glycerol-3-phosphate 3-phosphatidyltransferase synthesizes phosphatidylglycerophosphate (PGP). Sixth, phosphatidylglycerophosphatase and protein-tyrosine phosphatase dephosphorylates PGP to form phosphatidylglycerol (PG). Last, cardiolipin synthase catalyzes the synthesis of cardiolipin by transferring a phosphatidyl group from a second CDP-diacylglycerol to PG. It requires a divalent metal cation cofactor.

References:
PMID 15057822, PMID 22673903, PMID 15489334, PMID 15632090